One subsystem of Arnold2014_fum2_Cntl_Loopless_100220 (HAHerrmann/FluxSamplingCol0Fum2), a genome-scale metabolic model of Arabidopsis thaliana: 3 reactions and 4 genes.

1. NO3 reductase, EC 1.7.1.1
   Nitrate + NADH -> H2O, water + NAD+ + Nitrite  (cytosol)
   Genes: 2*(NIA1 or NIA2)

2. NO3 reductase, EC 1.7.1.3
   Nitrate + NADPH -> H2O, water + Nitrite + NADP+  (cytosol)
   Genes: 2*(NIA1 or NIA2) Closed in the default model.

3. Fd-NO2 reductase, EC 1.7.7.1
   Nitrite + 8 H+, proton + 6 Reduced ferredoxin -> Ammonia + 2 H2O, water + 6 Oxidized ferredoxin  (chloroplast)
   Genes: NIR1

Genes: 2*, NIA1, NIA2, NIR1

Subsystem: nitrate assimilation